One subsystem of Path2Models BMID000000140405, a genome-scale metabolic model of Rickettsia bellii (strain RML369-C): 23 reactions and 24 genes.
The model assigns no subsystems; reactions are grouped by the KEGG pathway of their KEGG reaction, so a group may be only a fragment of its pathway. Arrows are two-way because the pipeline did not curate directions.

reaction | equation | compartment | EC | gene rule | PMID
oxalosuccinate carboxy-lyase (2-oxoglutarate-forming) | H(+) + oxalatosuccinate(3-) <=> CO(2) + 2-oxoglutarate | intracellular | 1.1.1.41, 1.1.1.42, 4.1.1.- | RBE_0289 | -
R00621 | 2 H(+) + 2-oxoglutarate + Thiamine diphosphate <=> CO(2) + 3-Carboxy-1-hydroxypropyl-ThPP | intracellular | 1.2.4.2 | RBE_1099 or RBE_0091 or RBE_0578 or RBE_1098 | -
R03316 | [Dihydrolipoyllysine-residue succinyltransferase] S-succinyldihydrolipoyllysine + Thiamine diphosphate <=> 3-Carboxy-1-hydroxypropyl-ThPP + Enzyme N6-(lipoyl)lysine | intracellular | 1.2.4.2 | RBE_1099 or RBE_0091 or RBE_0578 or RBE_1098 | -
R03270 | H(+) + [Dihydrolipoyllysine-residue acetyltransferase] S-acetyldihydrolipoyllysine + Thiamine diphosphate <=> 2-Hydroxyethyl-ThPP + Enzyme N6-(lipoyl)lysine | intracellular | 1.2.4.1 | RBE_0259 or RBE_0260 or RBE_0091 or RBE_0300 or RBE_0578 | -
pyruvate:thiamin diphosphate acetaldehydetransferase (decarboxylating) | H(+) + H(+) + pyruvate + Thiamine diphosphate <=> CO(2) + 2-Hydroxyethyl-ThPP | intracellular | 1.2.4.1, 2.2.1.6, 4.1.1.1 | RBE_0259 or RBE_0260 or RBE_0091 or RBE_0300 or RBE_0578 or MetaCyc_GJCY_265_MONOMER or MetaCyc_GJCY_266_MONOMER | -
pyruvate:ferredoxin 2-oxidoreductase (CoA-acetylating) | H(+) + CO(2) + reduced ferredoxin + acetyl-CoA(4-) <=> CoA + oxidized ferredoxin + pyruvate | intracellular | 1.2.7.-, 1.2.7.1 | RBE_0091 or RBE_0259 or RBE_0260 or RBE_0300 or RBE_0578 | -
2-oxoglutarate:ferredoxin oxidoreductase (decarboxylating) | 2 H(+) + CO(2) + 2 reduced ferredoxin + succinyl-CoA(5-) <=> CoA + 2 oxidized ferredoxin + 2-oxoglutarate | intracellular | 1.2.7.3 | RBE_0091 or RBE_0578 or RBE_1098 or RBE_1099 | -
Isocitrate:NAD+ oxidoreductase (decarboxylating) | NAD(+) + isocitrate(3-) <=> NADH(2-) + CO(2) + 2-oxoglutarate | intracellular | 1.1.1.286, 1.1.1.41 | RBE_0289 | -
ATP:oxaloacetate carboxy-lyase (transphosphorylating;phosphoenolpyruvate-forming) | CO(2) + ADP + phosphoenolpyruvate <=> ATP + oxaloacetate | intracellular | 4.1.1.49 | - | -
acetyl-CoA:oxaloacetate C-acetyltransferase (thioester-hydrolysing) | H2O + acetyl-CoA(4-) + oxaloacetate <=> H(+) + CoA + citrate | intracellular | 2.3.3.1, 2.3.3.3, 4.1.3.7 | RBE_1325 or MetaCyc_GJCY_1363_MONOMER | -
citrate hydro-lyase (cis-aconitate-forming) | H2O + cis-aconitate(3-) <=> citrate | intracellular | 4.2.1.3, 4.2.1.4 | RBE_0098 or MetaCyc_GJCY_100_MONOMER | -
acetyl-CoA:oxaloacetate C-acetyltransferase [(pro-S)-carboxymethyl-forming, ADP-phosphorylating] | CoA + citrate + ATP <=> acetyl-CoA(4-) + oxaloacetate + ADP + phosphate | intracellular | 2.3.3.8, 4.1.3.6 | RBE_1325 | -
acetyl-CoA:enzyme N6-(dihydrolipoyl)lysine S-acetyltransferase | dihydrolipoylprotein + acetyl-CoA(4-) <=> CoA + [Dihydrolipoyllysine-residue acetyltransferase] S-acetyldihydrolipoyllysine | intracellular | 2.3.1.12 | RBE_0300 or RBE_0091 or RBE_0259 or RBE_0260 or RBE_0578 | -
(S)-malate:NAD+ oxidoreductase | H(+) + NADH(2-) + oxaloacetate <=> NAD(+) + (S)-malate | intracellular | 1.1.1.299, 1.1.1.37, 1.1.1.38 | RBE_0644 or MetaCyc_GJCY_663_MONOMER | -
(S)-malate hydro-lyase (fumarate-forming) | H2O + fumarate(2-) <=> (S)-malate | intracellular | 4.2.1.2 | RBE_1067 or MetaCyc_GJCY_1099_MONOMER | -
enzyme N6-(dihydrolipoyl)lysine:NAD+ oxidoreductase | H(+) + NADH(2-) + Enzyme N6-(lipoyl)lysine <=> dihydrolipoylprotein + NAD(+) | intracellular | 1.8.1.4 | RBE_0091 or RBE_0578 or RBE_1098 or RBE_1099 or RBE_0259 or RBE_0260 or RBE_0300 | -
succinyl-CoA:enzyme N6-(dihydrolipoyl)lysine S-succinyltransferase | dihydrolipoylprotein + succinyl-CoA(5-) <=> CoA + [Dihydrolipoyllysine-residue succinyltransferase] S-succinyldihydrolipoyllysine | intracellular | 2.3.1.61 | RBE_1098 or RBE_0091 or RBE_0578 or RBE_1099 | -
Isocitrate:NADP+ oxidoreductase | H(+) + oxalatosuccinate(3-) + NADPH <=> NADP(+) + isocitrate(3-) | intracellular | 1.1.1.42 | RBE_0289 | -
isocitrate hydro-lyase (cis-aconitate-forming) | H2O + cis-aconitate(3-) <=> isocitrate(3-) | intracellular | 4.2.1.3 | RBE_0098 | -
Succinate:CoA ligase (ADP-forming) | ADP + phosphate + succinyl-CoA(5-) <=> CoA + succinate(2-) + ATP | intracellular | 6.2.1.4, 6.2.1.5 | RBE_1227 or RBE_1228 | -
Succinate:CoA ligase (GDP-forming) | H(+) + CoA + succinate(2-) + GTP <=> GDP(2-) + phosphate + succinyl-CoA(5-) | intracellular | 6.2.1.4 | RBE_1227 or RBE_1228 | -
Succinate:CoA ligase (IDP-forming) | H(+) + phosphate + IDP + succinyl-CoA(5-) <=> CoA + succinate(2-) + ITP(3-) | intracellular | 6.2.1.4 | RBE_1227 or RBE_1228 | -
Succinate:ubiquinone oxidoreductase | succinate(2-) + Ubiquinone <=> Ubiquinol + fumarate(2-) | intracellular | 1.3.5.1 | RBE_1164 or RBE_1167 or RBE_1168 or RBE_1390 | -

Genes: RBE_0259, RBE_0260, RBE_0091, RBE_0300, RBE_0578, MetaCyc_GJCY_265_MONOMER, MetaCyc_GJCY_266_MONOMER, RBE_1098, RBE_1099, RBE_1227, RBE_1228, RBE_0289, RBE_1067, MetaCyc_GJCY_1099_MONOMER, RBE_0098, MetaCyc_GJCY_100_MONOMER, RBE_1325, MetaCyc_GJCY_1363_MONOMER, RBE_0644, MetaCyc_GJCY_663_MONOMER, RBE_1164, RBE_1167, RBE_1168, RBE_1390

Subsystem: Citrate cycle (TCA cycle)